One subsystem of KBase model GCF_000014505.1, a genome-scale metabolic model of Pediococcus pentosaceus ATCC 25745: 9 reactions and 4 genes.
The model file names no subsystems; reactions are grouped by the subsystem or pathway that their identifiers have in BiGG, VMH, KEGG or MetaCyc, so a group may be only a fragment of its pathway.

- L-2-Amino-6-oxopimelate => H2O + H+ + tetrahydrodipicolinate in the cytosol. rxn03012 (EC 3.5.99.-), no gene assigned. KEGG R04336.
- H2O + Acetyl-CoA + tetrahydrodipicolinate <=> CoA + L-2-Acetamido-6-oxopimelate in the cytosol. Acetyl-CoA:L-2,3,4,5-tetrahydrodipicolinate N2-acetyltransferase (EC 2.3.1.89), encoded by dapD [PEPE_RS00660]. KEGG R04364.
- L-Glutamate + L-2-Acetamido-6-oxopimelate => 2-Oxoglutarate + N-acetyl-LL-2,6-diaminopimelate in the cytosol. Acetyl-L,L-diaminopimelate aminotransferase (EC 2.6.1.-), no gene assigned. KEGG R04467.
- H2O + N-acetyl-LL-2,6-diaminopimelate <=> Acetate + LL-2,6-Diaminopimelate in the cytosol. N6-Acetyl-LL-2,6-diaminoheptanedioate amidohydrolase (EC 3.5.1.47), encoded by PEPE_RS00655. KEGG R02733.
- LL-2,6-Diaminopimelate <=> meso-2,6-Diaminopimelate in the cytosol. LL-2,6-Diaminoheptanedioate 2-epimerase (EC 5.1.1.7), encoded by dapF [PEPE_RS00675]. KEGG R02735.
- H+ + meso-2,6-Diaminopimelate => CO2 + L-Lysine in the cytosol. meso-2,6-diaminoheptanedioate carboxy-lyase (L-lysine-forming) (EC 4.1.1.20), encoded by lysA [PEPE_RS00665]. KEGG R00451.
- ATP + meso-2,6-Diaminopimelate + UDP-N-acetylmuramoyl-L-alanyl-D-glutamate => ADP + Phosphate + H+ + UDP-N-acetylmuramoyl-L-alanyl-D-gamma-glutamyl-meso-2-6-diaminopimelate in the cytosol. UDP-N-acetylmuramoyl-L-alanyl-D-glutamate:(L)-meso-2,6-diaminoheptanedioate gamma-ligase (ADP-forming) (EC 6.3.2.13), no gene assigned. KEGG R02788.
- ATP + Ala-Ala + UDP-N-acetylmuramoyl-L-alanyl-D-gamma-glutamyl-meso-2-6-diaminopimelate => ADP + Phosphate + H+ + UDP-N-acetylmuramoyl-L-alanyl-D-glutamyl-6-carboxy-L-lysyl-D-alanyl- D-alanine in the cytosol. UDP-N-acetylmuramoyl-L-alanyl-D-glutamyl-meso-2,6-diaminoheptanedioate:D-alanyl-D-alanine ligase(ADP-forming) (EC 6.3.2.10, 6.3.2.15), no gene assigned. KEGG R04617.
- NADPH + H+ + Dihydrodipicolinate => NADP + tetrahydrodipicolinate in the cytosol. 2,3,4,5-Tetrahydrodipicolinate:NADP+ oxidoreductase (EC 1.3.1.26), no gene assigned. KEGG R04199.

Genes: dapD, dapF, PEPE_RS00655, lysA

Subsystem: Lysine biosynthesis